Pathway: beta-Alanine metabolism - Streptomyces sp. CCM_MD2014
KEGG pathway strd00410
Organism: Streptomyces sp. CCM_MD2014 (Prokaryotes > Bacteria > Actinomycetota > Streptomyces)
The steps and any description are KEGG's general ones. This genome's genes are matched to them by orthology.
Class: Metabolism > Metabolism of other amino acids

Reactions:
Propenoyl-CoA <=> 3-Hydroxypropionyl-CoA. 3-Hydroxypropionyl-CoA <=> Propenoyl-CoA + H2O (R03045, EC 4.2.1.17). Catalysed by enoyl-CoA hydratase: NI25_11930; 3-hydroxyacyl-CoA dehydrogenase / enoyl-CoA hydratase / 3-hydroxybutyryl-CoA epimerase: NI25_04755.
3-Oxopropanoate => Acetyl-CoA. 3-Oxopropanoate + CoA + NAD+ <=> Acetyl-CoA + CO2 + NADH + H+ (R00705, EC 1.2.1.18, 1.2.1.27). Catalysed by malonate-semialdehyde dehydrogenase (acetylating) / methylmalonate-semialdehyde dehydrogenase: NI25_25295.
3-Oxopropanoate => Acetyl-CoA. 3-Oxopropanoate + CoA + NADP+ <=> Acetyl-CoA + CO2 + NADPH + H+ (R00706, EC 1.2.1.18). Catalysed by malonate-semialdehyde dehydrogenase (acetylating) / methylmalonate-semialdehyde dehydrogenase: NI25_25295.
beta-Alanine <=> 3-Oxopropanoate. beta-Alanine + 2-Oxoglutarate <=> 3-Oxopropanoate + L-Glutamate (R00908, EC 2.6.1.19, 2.6.1.55). Catalysed by 4-aminobutyrate aminotransferase: NI25_34165, NI25_06260; 4-aminobutyrate aminotransferase / (S)-3-amino-2-methylpropionate transaminase / 5-aminovalerate transaminase: NI25_10895; taurine---2-oxoglutarate transaminase: NI25_17760.
beta-Alanine => Pantothenate. ATP + (R)-Pantoate + beta-Alanine <=> AMP + Diphosphate + Pantothenate (R02473, EC 6.3.2.1). Catalysed by pantoate--beta-alanine ligase: NI25_17045.
L-Aspartate => beta-Alanine. L-Aspartate <=> beta-Alanine + CO2 (R00489, EC 4.1.1.11, 4.1.1.15). Catalysed by aspartate 1-decarboxylase: NI25_03430; glutamate decarboxylase: NI25_17200.
5,6-Dihydrouracil <=> 3-Ureidopropionate. 5,6-Dihydrouracil + H2O <=> 3-Ureidopropionate (R02269, EC 3.5.2.2). Catalysed by dihydropyrimidinase: NI25_06245.
3-Ureidopropionate <=> beta-Alanine. 3-Ureidopropionate + H2O <=> beta-Alanine + CO2 + Ammonia (R00905, EC 3.5.1.6). Catalysed by beta-ureidopropionase: NI25_06250, NI25_06265; beta-ureidopropionase / N-carbamoyl-L-amino-acid hydrolase: NI25_23420.
3-Aminopropanal => beta-Alanine. 3-Aminopropanal + NAD+ + H2O <=> beta-Alanine + NADH + H+ (R00904, EC 1.2.1.3). Catalysed by aldehyde dehydrogenase (NAD+): NI25_14340, NI25_30650, NI25_17220, NI25_36745.
4-Aminobutyraldehyde => 4-Aminobutanoate. 4-Aminobutyraldehyde + NAD+ + H2O <=> 4-Aminobutanoate + NADH + H+ (R02549, EC 1.2.1.3). Catalysed by aldehyde dehydrogenase (NAD+): NI25_14340, NI25_30650, NI25_17220, NI25_36745.

Compounds on the reference map, across all species:
Acetyl-CoA; L-Aspartate; Malonyl-CoA; beta-Alanine; Propanoyl-CoA; Uracil; L-Histidine; 3-Oxopropanoate; Spermidine; 4-Aminobutanoate; Malonate; Carnosine; 5,6-Dihydrouracil; 4-Aminobutyraldehyde; Spermine; Propynoate; Pantothenate; Propenoyl-CoA; 1,3-Diaminopropane; 3-Hydroxypropanoate; N-Acetyl-beta-alanine; beta-Alanyl-N(pi)-methyl-L-histidine; beta-Alanyl-CoA; 3-Ureidopropionate; D-4'-Phosphopantothenate; Quinolinate; beta-Alanyl-L-arginine; beta-Alanyl-L-lysine; 3-Aminopropanal; 3-Hydroxypropionyl-CoA; beta-Nitropropanoate; 3-Aminopropiononitrile

Related pathways:
Fatty acid biosynthesis; Pyrimidine metabolism; Alanine, aspartate and glutamate metabolism; Arginine and proline metabolism; Cyanoamino acid metabolism; Propanoate metabolism; Pantothenate and CoA biosynthesis
